Triacylglycerol Degradation TG(20:1(11Z)/18:1(11Z)/22:0) (SMP0013663, PW014527)

Organism: Arabidopsis thaliana
Category: Metabolic

Summary:
In higher plants, the primary seed storage reserve is triacylglycerol rather than carbohydrates. Thus, triacylglycerol degradation is an important pathway from which plants obtain energy for growth. First, triacylglycerol lipase, an enzyme localized to the oil body (storage vacuole) membrane, catalyzes the conversion of a triglyceride into a 1,2-diglyceride. Second, the predicted enzyme diglyceride lipase (coloured orange in the image) is theorized to catalyze the conversion of a 1,2-diglyceride iinto a 2-acylglycerol. Third, a 2-acylglycerol is spontaneously converted into a 1-monoglyceride. Fourth, acylhydrolase catalyzes the conversion of a 1-monoglyceride into glycerol. Fifth, glycerol kinase catalyzes the conversion of glycerol into glycerol 3-phosphate. Sixth, glycerol-3-phosphate dehydrogenase (coloured dark green in the image), localized to the mitochondrial inner membrane, catalyzes the conversion of glycerol 3-phosphate into glycerone phosphate.

Steps:
1. TG(20:1(11Z)/18:1(11Z)/22:0) + Water => DG(20:1(11Z)/18:1(11Z)/0:0) + Hydrogen Ion + Behenic acid; catalyst: triacylglycerol lipase (SDP1); EC 3.1.1.3
2. DG(20:1(11Z)/18:1(11Z)/0:0) + Water => Hydrogen Ion + MG(0:0/18:1(11Z)/0:0) + 11Z-Eicosenoic acid; catalyst: diglyceride lipase (?); EC 3.1.1.34/3.1.1.79
3. MG(0:0/18:1(11Z)/0:0) => MG(18:1(11Z)/0:0/0:0); spontaneous
4. Water + MG(18:1(11Z)/0:0/0:0) => Glycerol + Hydrogen Ion + cis-Vaccenic acid; catalyst: acylhydrolase (DSEL); EC 3.1.1.23
5. Glycerol + Adenosine triphosphate <=> Adenosine diphosphate + Hydrogen Ion + Glycerol 3-phosphate; catalyst: glycerol kinase (NHO1); EC 2.7.1.30
6. Transport: Glycerol 3-phosphate [Cytosol] => Glycerol 3-phosphate [Mitochondrial Inner Membrane]; transporter: glycerol 3-phosphate transporter (?)
7. Glycerol 3-phosphate + an electron-transfer quinone => Glycerone phosphate + electron-transfer quinol; catalyst: glycerol-3-phosphate dehydrogenase (SDP6); EC 1.1.5.3

Linked pathways:
diacylglycerol and triacylglycerol biosynthesis via TG(20:1(11Z)/18:1(11Z)/22:0)

Proteins:
glycerol kinase (NHO1, Q9M8L4); acylhydrolase (DSEL, O49523); glycerol 3-phosphate transporter (?, Z0Z000); glycerol-3-phosphate dehydrogenase (SDP6, Q9SS48); diglyceride lipase (?, Z0Z000); triacylglycerol lipase (SDP1, Q9LZA6)

Metabolites:
11Z-Eicosenoic acid; Adenosine diphosphate; Adenosine triphosphate; Behenic acid; DG(20:1(11Z)/18:1(11Z)/0:0); Glycerol; Glycerol 3-phosphate; Glycerone phosphate; Hydrogen Ion; MG(0:0/18:1(11Z)/0:0); MG(18:1(11Z)/0:0/0:0); TG(20:1(11Z)/18:1(11Z)/22:0); Water; an electron-transfer quinone; cis-Vaccenic acid; electron-transfer quinol

References:
PMID 22303259, PMID 21477884, PMID 14756771, PMID 12586344